One subsystem of AGORA2 Klebsiella pneumoniae ATCC BAA 1705, a genome-scale metabolic model of Klebsiella pneumoniae ATCC BAA 1705, version 2.01: 3 reactions and 2 genes.
Reactions are grouped by the subsystem they have in other AGORA2 strains.

1. 6, 7-Dihydropteridine Reductase, EC 1.5.1.34
   6,7-dihydrobiopterin + H+ + NADH → NAD+ + 5,6,7,8-tetrahydrobiopterin  (cytoplasm)
   Genes: KPBAA1705_RS14280
   MetaNetX MNXR97436

2. GTP Cyclohydrolase I, EC 3.5.4.16
   GTP + H2O → 7,8-dihydroneopterin 3-triphosphate(4-) + Formate + H+  (cytoplasm)
   Genes: 1276652.3.1216_1.peg
   Rhea 17476; KEGG R00424; MetaNetX MNXR100453

3. NADPH:6, 7-Dihydropteridine Oxidoreductase Ec:1.5.1.34
   6,7-dihydrobiopterin + H+ + NADPH → NADP+ + 5,6,7,8-tetrahydrobiopterin  (cytoplasm)
   Genes: KPBAA1705_RS14280
   MetaNetX MNXR105334

Subsystem: Tetrahydrobiopterin metabolism